Pathway: Fatty acid metabolism - Luteimonas sp. JM171
KEGG pathway luj01212
Organism: Luteimonas sp. JM171 (Prokaryotes > Bacteria > other Gammaproteobacteria > Luteimonas)
Projected from a reference pathway through KEGG orthologs, so not all of it need apply to this organism.
Only part of this genome's gene assignments is listed here.
Class: Pathway map

[Fatty acid biosynthesis, elongation (module M00083, complete in this genome)]
1. Acetyl-[acyl-carrier protein] + Malonyl-[acyl-carrier protein] => Acetoacetyl-[acp]. Acetyl-[acyl-carrier protein] + Malonyl-[acyl-carrier protein] <=> Acetoacetyl-[acp] + CO2 + Acyl-carrier protein (R04355, EC 2.3.1.41). Catalysed by 3-oxoacyl-[acyl-carrier-protein] synthase I: BGP89_06060.
2. Acetoacetyl-[acp] => (3R)-3-Hydroxybutanoyl-[acyl-carrier protein]. (3R)-3-Hydroxybutanoyl-[acyl-carrier protein] + NADP+ <=> Acetoacetyl-[acp] + NADPH + H+ (R04533, EC 1.1.1.100). Catalysed by 3-oxoacyl-[acyl-carrier protein] reductase: BGP89_06025.
3. (3R)-3-Hydroxybutanoyl-[acyl-carrier protein] => But-2-enoyl-[acyl-carrier protein]. (3R)-3-Hydroxybutanoyl-[acyl-carrier protein] <=> But-2-enoyl-[acyl-carrier protein] + H2O (R04428, EC 4.2.1.59). Catalysed by 3-hydroxyacyl-[acyl-carrier protein] dehydratase / trans-2-decenoyl-[acyl-carrier protein] isomerase: BGP89_01575.
4. But-2-enoyl-[acyl-carrier protein] => Butyryl-[acp]. Reaction R04429 or R04430.
5. Butyryl-[acp] + Malonyl-[acyl-carrier protein] => 3-Oxohexanoyl-[acp]. Butyryl-[acp] + Malonyl-[acyl-carrier protein] <=> 3-Oxohexanoyl-[acp] + CO2 + Acyl-carrier protein (R04952, EC 2.3.1.41). Catalysed by 3-oxoacyl-[acyl-carrier-protein] synthase I: BGP89_06060.
6. 3-Oxohexanoyl-[acp] => (3R)-3-Hydroxyhexanoyl-[acyl-carrier protein]. (3R)-3-Hydroxyhexanoyl-[acyl-carrier protein] + NADP+ <=> 3-Oxohexanoyl-[acp] + NADPH + H+ (R04953, EC 1.1.1.100). Catalysed by 3-oxoacyl-[acyl-carrier protein] reductase: BGP89_06025.
7. (3R)-3-Hydroxyhexanoyl-[acyl-carrier protein] => trans-Hex-2-enoyl-[acp]. (3R)-3-Hydroxyhexanoyl-[acyl-carrier protein] <=> trans-Hex-2-enoyl-[acp] + H2O (R04954, EC 4.2.1.59). Catalysed by 3-hydroxyacyl-[acyl-carrier protein] dehydratase / trans-2-decenoyl-[acyl-carrier protein] isomerase: BGP89_01575.
8. trans-Hex-2-enoyl-[acp] => Hexanoyl-[acp]. Reaction R04955 or R04956.
9. Hexanoyl-[acp] + Malonyl-[acyl-carrier protein] => 3-Oxooctanoyl-[acp]. Hexanoyl-[acp] + Malonyl-[acyl-carrier protein] <=> 3-Oxooctanoyl-[acp] + CO2 + Acyl-carrier protein (R04957, EC 2.3.1.41). Catalysed by 3-oxoacyl-[acyl-carrier-protein] synthase I: BGP89_06060.
10. 3-Oxooctanoyl-[acp] => (3R)-3-Hydroxyoctanoyl-[acyl-carrier protein]. (3R)-3-Hydroxyoctanoyl-[acyl-carrier protein] + NADP+ <=> 3-Oxooctanoyl-[acp] + NADPH + H+ (R04536, EC 1.1.1.100). Catalysed by 3-oxoacyl-[acyl-carrier protein] reductase: BGP89_06025.
11. (3R)-3-Hydroxyoctanoyl-[acyl-carrier protein] => trans-Oct-2-enoyl-[acp]. (3R)-3-Hydroxyoctanoyl-[acyl-carrier protein] <=> trans-Oct-2-enoyl-[acp] + H2O (R04537, EC 4.2.1.59). Catalysed by 3-hydroxyacyl-[acyl-carrier protein] dehydratase / trans-2-decenoyl-[acyl-carrier protein] isomerase: BGP89_01575.
12. trans-Oct-2-enoyl-[acp] => Octanoyl-[acp]. Reaction R04958 or R04959.
13. Octanoyl-[acp] + Malonyl-[acyl-carrier protein] => 3-Oxodecanoyl-[acp]. Octanoyl-[acp] + Malonyl-[acyl-carrier protein] <=> 3-Oxodecanoyl-[acp] + CO2 + Acyl-carrier protein (R04960, EC 2.3.1.41). Catalysed by 3-oxoacyl-[acyl-carrier-protein] synthase I: BGP89_06060.
14. 3-Oxodecanoyl-[acp] => (3R)-3-Hydroxydecanoyl-[acyl-carrier protein]. (3R)-3-Hydroxydecanoyl-[acyl-carrier protein] + NADP+ <=> 3-Oxodecanoyl-[acp] + NADPH (R04534, EC 1.1.1.100). Catalysed by 3-oxoacyl-[acyl-carrier protein] reductase: BGP89_06025.
15. (3R)-3-Hydroxydecanoyl-[acyl-carrier protein] => trans-Dec-2-enoyl-[acp]. (3R)-3-Hydroxydecanoyl-[acyl-carrier protein] <=> trans-Dec-2-enoyl-[acp] + H2O (R04535, EC 4.2.1.59). Catalysed by 3-hydroxyacyl-[acyl-carrier protein] dehydratase / trans-2-decenoyl-[acyl-carrier protein] isomerase: BGP89_01575.
16. trans-Dec-2-enoyl-[acp] => Decanoyl-[acp]. Reaction R04961 or R04962.
17. Decanoyl-[acp] + Malonyl-[acyl-carrier protein] => 3-Oxododecanoyl-[acp]. Decanoyl-[acp] + Malonyl-[acyl-carrier protein] <=> 3-Oxododecanoyl-[acp] + CO2 + Acyl-carrier protein (R04963, EC 2.3.1.41). Catalysed by 3-oxoacyl-[acyl-carrier-protein] synthase I: BGP89_06060.
18. 3-Oxododecanoyl-[acp] => (3R)-3-Hydroxydodecanoyl-[acyl-carrier protein]. (3R)-3-Hydroxydodecanoyl-[acyl-carrier protein] + NADP+ <=> 3-Oxododecanoyl-[acp] + NADPH + H+ (R04964, EC 1.1.1.100). Catalysed by 3-oxoacyl-[acyl-carrier protein] reductase: BGP89_06025.
19. (3R)-3-Hydroxydodecanoyl-[acyl-carrier protein] => trans-Dodec-2-enoyl-[acp]. (3R)-3-Hydroxydodecanoyl-[acyl-carrier protein] <=> trans-Dodec-2-enoyl-[acp] + H2O (R04965, EC 4.2.1.59). Catalysed by 3-hydroxyacyl-[acyl-carrier protein] dehydratase / trans-2-decenoyl-[acyl-carrier protein] isomerase: BGP89_01575.
20. trans-Dodec-2-enoyl-[acp] => Dodecanoyl-[acyl-carrier protein]. Reaction R04724 or R04725.
21. Dodecanoyl-[acyl-carrier protein] + Malonyl-[acyl-carrier protein] => 3-Oxotetradecanoyl-[acp]. Dodecanoyl-[acyl-carrier protein] + Malonyl-[acyl-carrier protein] <=> 3-Oxotetradecanoyl-[acp] + CO2 + Acyl-carrier protein (R04726, EC 2.3.1.41). Catalysed by 3-oxoacyl-[acyl-carrier-protein] synthase I: BGP89_06060.
22. 3-Oxotetradecanoyl-[acp] => (3R)-3-Hydroxytetradecanoyl-[acyl-carrier protein]. (3R)-3-Hydroxytetradecanoyl-[acyl-carrier protein] + NADP+ <=> 3-Oxotetradecanoyl-[acp] + NADPH + H+ (R04566, EC 1.1.1.100). Catalysed by 3-oxoacyl-[acyl-carrier protein] reductase: BGP89_06025.
23. (3R)-3-Hydroxytetradecanoyl-[acyl-carrier protein] => trans-Tetradec-2-enoyl-[acp]. (3R)-3-Hydroxytetradecanoyl-[acyl-carrier protein] <=> trans-Tetradec-2-enoyl-[acp] + H2O (R04568, EC 4.2.1.59). Catalysed by 3-hydroxyacyl-[acyl-carrier protein] dehydratase / trans-2-decenoyl-[acyl-carrier protein] isomerase: BGP89_01575.
24. trans-Tetradec-2-enoyl-[acp] => Tetradecanoyl-[acp]. Reaction R04966 or R04967.
25. Tetradecanoyl-[acp] + Malonyl-[acyl-carrier protein] => 3-Oxohexadecanoyl-[acp]. Tetradecanoyl-[acp] + Malonyl-[acyl-carrier protein] <=> 3-Oxohexadecanoyl-[acp] + CO2 + Acyl-carrier protein (R04968, EC 2.3.1.41). Catalysed by 3-oxoacyl-[acyl-carrier-protein] synthase I: BGP89_06060.
26. 3-Oxohexadecanoyl-[acp] => (3R)-3-Hydroxypalmitoyl-[acyl-carrier protein]. (3R)-3-Hydroxypalmitoyl-[acyl-carrier protein] + NADP+ <=> 3-Oxohexadecanoyl-[acp] + NADPH + H+ (R04543, EC 1.1.1.100). Catalysed by 3-oxoacyl-[acyl-carrier protein] reductase: BGP89_06025.
27. (3R)-3-Hydroxypalmitoyl-[acyl-carrier protein] => trans-Hexadec-2-enoyl-[acp]. (3R)-3-Hydroxypalmitoyl-[acyl-carrier protein] <=> trans-Hexadec-2-enoyl-[acp] + H2O (R04544, EC 4.2.1.59). Catalysed by 3-hydroxyacyl-[acyl-carrier protein] dehydratase / trans-2-decenoyl-[acyl-carrier protein] isomerase: BGP89_01575.
28. trans-Hexadec-2-enoyl-[acp] => Hexadecanoyl-[acp]. Reaction R04969 or R04970.

[Further reactions]
Palmitoyl-CoA => trans-Hexadec-2-enoyl-CoA. Palmitoyl-CoA + FAD <=> trans-Hexadec-2-enoyl-CoA + FADH2 (R01279, EC 1.3.99.-). Catalysed by acyl-CoA dehydrogenase: fadE (BGP89_07675).
Tetradecanoyl-CoA => trans-Tetradec-2-enoyl-CoA. Tetradecanoyl-CoA + FAD <=> trans-Tetradec-2-enoyl-CoA + FADH2 (R03990, EC 1.3.99.-). Catalysed by acyl-CoA dehydrogenase: fadE.
Lauroyl-CoA => 2-trans-Dodecenoyl-CoA. Lauroyl-CoA + FAD <=> 2-trans-Dodecenoyl-CoA + FADH2 (R03857, EC 1.3.99.-). Catalysed by acyl-CoA dehydrogenase: fadE.
Decanoyl-CoA => trans-Dec-2-enoyl-CoA. Decanoyl-CoA + FAD <=> trans-Dec-2-enoyl-CoA + FADH2 (R04754, EC 1.3.99.-). Catalysed by acyl-CoA dehydrogenase: fadE.
Octanoyl-CoA => trans-Oct-2-enoyl-CoA. Octanoyl-CoA + FAD <=> trans-Oct-2-enoyl-CoA + FADH2 (R03777, EC 1.3.99.-). Catalysed by acyl-CoA dehydrogenase: fadE.
Hexanoyl-CoA => trans-Hex-2-enoyl-CoA. Hexanoyl-CoA + FAD <=> trans-Hex-2-enoyl-CoA + FADH2 (R04751, EC 1.3.99.-). Catalysed by acyl-CoA dehydrogenase: fadE.
Butanoyl-CoA <=> Crotonoyl-CoA. Butanoyl-CoA + FAD <=> FADH2 + Crotonoyl-CoA (R01175, EC 1.3.99.-). Catalysed by acyl-CoA dehydrogenase: fadE.
Acetyl-CoA => Malonyl-CoA. ATP + Acetyl-CoA + HCO3- <=> ADP + Orthophosphate + Malonyl-CoA (R00742, EC 6.4.1.2). Catalysed by acetyl-CoA carboxylase carboxyl transferase subunit beta: BGP89_11110.
Hexadecanoyl-[acp] => 3-Oxostearoyl-[acp]. Hexadecanoyl-[acp] + Malonyl-[acyl-carrier protein] <=> 3-Oxostearoyl-[acp] + Acyl-carrier protein + CO2 (R07762, EC 2.3.1.41). Catalysed by 3-oxoacyl-[acyl-carrier-protein] synthase I: BGP89_06060.
3-Oxostearoyl-[acp] => (3R)-3-Hydroxyoctadecanoyl-[acyl-carrier protein]. 3-Oxostearoyl-[acp] + NADPH + H+ <=> (3R)-3-Hydroxyoctadecanoyl-[acyl-carrier protein] + NADP+ (R07763, EC 1.1.1.100). Catalysed by 3-oxoacyl-[acyl-carrier protein] reductase: BGP89_06025.

[Modules complete in this genome]
Fatty acid biosynthesis, elongation (M00083)
beta-Oxidation (M00087)
